Nucleotide metabolism - Trinickia caryophylli
KEGG pathway tcar01232
Organism: Trinickia caryophylli (Prokaryotes > Bacteria > Betaproteobacteria > Trinickia)
Projected from a reference pathway through KEGG orthologs, so not all of it need apply to this organism.
Class: Pathway map

[Deoxyribonucleotide biosynthesis, ADP/GDP/CDP/UDP => dATP/dGTP/dCTP/dUTP (module M00053, complete in this genome)]
1) ADP => dADP. dADP + Thioredoxin disulfide + H2O <=> Thioredoxin + ADP (R02017, EC 1.17.4.1). Catalysed by ribonucleoside-diphosphate reductase alpha chain: U0034_06775, U0034_16550; ribonucleoside-diphosphate reductase beta chain: U0034_06770.
2) dADP <=> dATP. ATP + dADP <=> ADP + dATP (R01137, EC 2.7.4.6). Catalysed by nucleoside-diphosphate kinase: ndk (U0034_00010).
3) New starting compound: GDP => dGDP. dGDP + Thioredoxin disulfide + H2O <=> GDP + Thioredoxin (R02019, EC 1.17.4.1). Catalysed by ribonucleoside-diphosphate reductase alpha chain: U0034_06775, U0034_16550; ribonucleoside-diphosphate reductase beta chain: U0034_06770.
4) dGDP <=> dGTP. ATP + dGDP <=> ADP + dGTP (R01857, EC 2.7.4.6). Catalysed by nucleoside-diphosphate kinase: ndk.
5) New starting compound: CDP => dCDP. dCDP + Thioredoxin disulfide + H2O <=> Thioredoxin + CDP (R02024, EC 1.17.4.1). Catalysed by ribonucleoside-diphosphate reductase alpha chain: U0034_06775, U0034_16550; ribonucleoside-diphosphate reductase beta chain: U0034_06770.
6) dCDP <=> dCTP. ATP + dCDP <=> ADP + dCTP (R02326, EC 2.7.4.6). Catalysed by nucleoside-diphosphate kinase: ndk.
7) New starting compound: UDP <=> dUDP. dUDP + Thioredoxin disulfide + H2O <=> Thioredoxin + UDP (R02018, EC 1.17.4.1). Catalysed by ribonucleoside-diphosphate reductase alpha chain: U0034_06775, U0034_16550; ribonucleoside-diphosphate reductase beta chain: U0034_06770.
8) dUDP <=> dUTP. ATP + dUDP <=> ADP + dUTP (R02331, EC 2.7.4.6). Catalysed by nucleoside-diphosphate kinase: ndk.

[Pyrimidine deoxyribonucleotide biosynthesis, UDP => dTTP (module M00938, complete in this genome)]
1) UDP <=> dUDP. Reaction R02018 (U0034_06775, U0034_16550, U0034_06770), as in step 7 of module M00053.
2) dUDP <=> dUTP. Reaction R02331 (ndk), as in step 8 of module M00053.
3) dUTP => dUMP. dUTP + H2O <=> dUMP + Diphosphate (R02100, EC 3.6.1.23). Catalysed by dUTP diphosphatase: dut (U0034_13955).
4) dUMP => dTMP. dUMP + 5,10-Methylenetetrahydrofolate <=> Dihydrofolate + dTMP (R02101, EC 2.1.1.45). Catalysed by thymidylate synthase: U0034_15715.
5) dTMP => dTDP. ATP + dTMP <=> ADP + dTDP (R02094, EC 2.7.4.9). Catalysed by dTMP kinase: tmk (U0034_00560).
6) dTDP <=> dTTP. ATP + dTDP <=> ADP + dTTP (R02093, EC 2.7.4.6). Catalysed by nucleoside-diphosphate kinase: ndk.

[Guanine ribonucleotide biosynthesis, IMP => GDP,GTP (module M00050, complete in this genome)]
1) IMP => Xanthosine 5'-phosphate. IMP + NAD+ + H2O <=> Xanthosine 5'-phosphate + NADH + H+ (R01130, EC 1.1.1.205). Catalysed by IMP dehydrogenase: guaB (U0034_01650).
2) Xanthosine 5'-phosphate => GMP. ATP + Xanthosine 5'-phosphate + Ammonia <=> AMP + Diphosphate + GMP (R01230, EC 6.3.5.2). Catalysed by GMP synthase (glutamine-hydrolysing): guaA (U0034_01645), U0034_24305. Alternatively: ATP + Xanthosine 5'-phosphate + L-Glutamine + H2O <=> AMP + Diphosphate + GMP + L-Glutamate (R01231, EC 6.3.5.2). Catalysed by GMP synthase (glutamine-hydrolysing): guaA, U0034_24305.
3) GMP <=> GDP. ATP + GMP <=> ADP + GDP (R00332, EC 2.7.4.8). Catalysed by guanylate kinase: gmk (U0034_04325).
4) GDP <=> GTP. ATP + GDP <=> ADP + GTP (R00330, EC 2.7.4.6). Catalysed by nucleoside-diphosphate kinase: ndk.

[Pyrimidine ribonucleotide biosynthesis, UMP => UDP/UTP,CDP/CTP (module M00052, complete in this genome)]
1) UMP <=> UDP. ATP + UMP <=> ADP + UDP (R00158, EC 2.7.4.22). Catalysed by uridylate kinase: pyrH (U0034_01755).
2) UDP <=> UTP. ATP + UDP <=> ADP + UTP (R00156, EC 2.7.4.6). Catalysed by nucleoside-diphosphate kinase: ndk.
3) UTP => CTP. ATP + UTP + Ammonia <=> ADP + Orthophosphate + CTP (R00571, EC 6.3.4.2). Catalysed by CTP synthase: U0034_02705. Alternatively: ATP + UTP + L-Glutamine + H2O <=> ADP + Orthophosphate + CTP + L-Glutamate (R00573, EC 6.3.4.2). Catalysed by CTP synthase: U0034_02705.
4) CTP <=> CDP. ATP + CDP <=> ADP + CTP (R00570, EC 2.7.4.6). Catalysed by nucleoside-diphosphate kinase: ndk.

[Adenine ribonucleotide degradation, AMP => Urate (module M00958, complete in this genome)]
1) AMP => IMP. Reaction R00181. No gene is listed for this step.
2) IMP => Inosine. IMP + H2O <=> Inosine + Orthophosphate (R01126, EC 3.1.3.5). Catalysed by 5'/3'-nucleotidase: surE (U0034_19300).
3) From the substrate of step 1: AMP => Adenosine. AMP + H2O <=> Adenosine + Orthophosphate (R00183, EC 3.1.3.5). Catalysed by 5'/3'-nucleotidase: surE.
4) Adenosine => Inosine. Adenosine + H2O <=> Inosine + Ammonia (R01560, EC 3.5.4.4). Catalysed by purine-nucleoside/S-methyl-5'-thioadenosine phosphorylase / adenosine deaminase: pgeF (U0034_00125).
5) Inosine <=> Hypoxanthine. Inosine + Orthophosphate <=> Hypoxanthine + alpha-D-Ribose 1-phosphate (R01863, EC 2.4.2.1). Catalysed by purine-nucleoside/S-methyl-5'-thioadenosine phosphorylase / adenosine deaminase: pgeF; purine/pyrimidine-nucleoside phosphorylase: U0034_14930.
6) Hypoxanthine => Xanthine. Hypoxanthine + NAD+ + H2O <=> Xanthine + NADH + H+ (R01768, EC 1.17.1.4). Catalysed by xanthine dehydrogenase YagR molybdenum-binding subunit: U0034_28390; xanthine dehydrogenase YagS FAD-binding subunit: U0034_28395; xanthine dehydrogenase small subunit: xdhA (U0034_04155); xanthine dehydrogenase large subunit: xdhB (U0034_04160); xanthine dehydrogenase YagT iron-sulfur-binding subunit: U0034_28400.
7) Xanthine => Urate. Xanthine + NAD+ + H2O <=> Urate + NADH + H+ (R02103, EC 1.17.1.4). Catalysed by xanthine dehydrogenase YagR molybdenum-binding subunit: U0034_28390; xanthine dehydrogenase YagS FAD-binding subunit: U0034_28395; xanthine dehydrogenase small subunit: xdhA; xanthine dehydrogenase large subunit: xdhB; xanthine dehydrogenase YagT iron-sulfur-binding subunit: U0034_28400.

[Adenine ribonucleotide biosynthesis, IMP => ADP,ATP (module M00049, complete in this genome)]
1) IMP => N6-(1,2-Dicarboxyethyl)-AMP. GTP + IMP + L-Aspartate <=> GDP + Orthophosphate + N6-(1,2-Dicarboxyethyl)-AMP (R01135, EC 6.3.4.4). Catalysed by adenylosuccinate synthase: U0034_00080.
2) N6-(1,2-Dicarboxyethyl)-AMP => AMP. N6-(1,2-Dicarboxyethyl)-AMP <=> Fumarate + AMP (R01083, EC 4.3.2.2). Catalysed by adenylosuccinate lyase: purB (U0034_06490).
3) AMP <=> ADP. ATP + AMP <=> 2 ADP (R00127, EC 2.7.4.3). Catalysed by adenylate kinase: adk (U0034_13790).
4) ADP <=> ATP. ATP + NDP <=> ADP + Nucleoside triphosphate (R00331, EC 2.7.4.6). Catalysed by nucleoside-diphosphate kinase: ndk.

[Guanine ribonucleotide degradation, GMP => Urate (module M00959, complete in this genome)]
1) GMP => Guanosine. GMP + H2O <=> Guanosine + Orthophosphate (R01227, EC 3.1.3.5). Catalysed by 5'/3'-nucleotidase: surE.
2) Guanosine <=> Guanine. Guanosine + Orthophosphate <=> Guanine + alpha-D-Ribose 1-phosphate (R02147, EC 2.4.2.1). Catalysed by purine-nucleoside/S-methyl-5'-thioadenosine phosphorylase / adenosine deaminase: pgeF; purine/pyrimidine-nucleoside phosphorylase: U0034_14930.
3) Guanine => Xanthine. Guanine + H2O <=> Xanthine + Ammonia (R01676, EC 3.5.4.3). Catalysed by guanine deaminase: guaD (U0034_04175).
4) Xanthine => Urate. Reaction R02103 (U0034_28390, U0034_28395, xdhA, xdhB, U0034_28400), as in step 7 of module M00958.

[Further reactions]
- AMP => Adenine. AMP + H2O <=> Adenine + D-Ribose 5-phosphate (R00182, EC 3.2.2.4). Catalysed by AMP nucleosidase: U0034_27245.
- Adenine <=> AMP. AMP + Diphosphate <=> Adenine + 5-Phospho-alpha-D-ribose 1-diphosphate (R00190, EC 2.4.2.7). Catalysed by adenine phosphoribosyltransferase: U0034_12200.
- Adenine => Hypoxanthine. Adenine + H2O <=> Hypoxanthine + Ammonia (R01244, EC 3.5.4.2). Catalysed by adenine deaminase: U0034_04170.
- Hypoxanthine => IMP. IMP + Diphosphate <=> Hypoxanthine + 5-Phospho-alpha-D-ribose 1-diphosphate (R01132, EC 2.4.2.8). Catalysed by hypoxanthine phosphoribosyltransferase: U0034_06800.
- dGTP => Deoxyguanosine. dGTP + H2O <=> Deoxyguanosine + Triphosphate (R01856, EC 3.1.5.1). Catalysed by dGTPase: U0034_07845.
- dGMP => Deoxyguanosine. dGMP + H2O <=> Deoxyguanosine + Orthophosphate (R01968, EC 3.1.3.5). Catalysed by 5'/3'-nucleotidase: surE.
- Guanine => GMP. GMP + Diphosphate <=> Guanine + 5-Phospho-alpha-D-ribose 1-diphosphate (R01229, EC 2.4.2.8). Catalysed by hypoxanthine phosphoribosyltransferase: U0034_06800.
- dGMP <=> dGDP. ATP + dGMP <=> ADP + dGDP (R02090, EC 2.7.4.8). Catalysed by guanylate kinase: gmk.
- Cytosine => Uracil. Cytosine + H2O <=> Uracil + Ammonia (R00974, EC 3.5.4.1). Catalysed by cytosine/creatinine deaminase: U0034_02890.
- Uracil => UMP. UMP + Diphosphate <=> Uracil + 5-Phospho-alpha-D-ribose 1-diphosphate (R00966, EC 2.4.2.9). Catalysed by uracil phosphoribosyltransferase: upp (U0034_15255); pyrimidine operon attenuation protein / uracil phosphoribosyltransferase: pyrR (U0034_05070).
- UMP => Uridine. UMP + H2O <=> Uridine + Orthophosphate (R00963, EC 3.1.3.5). Catalysed by 5'/3'-nucleotidase: surE.
- Uridine <=> Uracil. Uridine + Orthophosphate <=> Uracil + alpha-D-Ribose 1-phosphate (R01876, EC 2.4.2.2). Catalysed by purine/pyrimidine-nucleoside phosphorylase: U0034_14930.
- CMP => Cytidine. CMP + H2O <=> Cytidine + Orthophosphate (R00511, EC 3.1.3.5). Catalysed by 5'/3'-nucleotidase: surE.
- CMP <=> CDP. ATP + CMP <=> ADP + CDP (R00512, EC 2.7.4.25). Catalysed by CMP/dCMP kinase: cmk (U0034_16180).
- Cytidine => Uridine. Cytidine + H2O <=> Uridine + Ammonia (R01878, EC 3.5.4.5). Catalysed by cytidine deaminase: U0034_25380.
- Cytidine <=> Cytosine. Cytidine + Orthophosphate <=> Cytosine + alpha-D-Ribose 1-phosphate (R02296, EC 2.4.2.2). Catalysed by purine/pyrimidine-nucleoside phosphorylase: U0034_14930.
- dUMP => dUDP. ATP + dUMP <=> ADP + dUDP (R02098, EC 2.7.4.9). Catalysed by dTMP kinase: tmk.
- dUMP => Deoxyuridine. dUMP + H2O <=> Deoxyuridine + Orthophosphate (R02102, EC 3.1.3.5). Catalysed by 5'/3'-nucleotidase: surE.
- dCMP => Deoxycytidine. dCMP + H2O <=> Deoxycytidine + Orthophosphate (R01664, EC 3.1.3.5). Catalysed by 5'/3'-nucleotidase: surE.
- dCMP <=> dCDP. ATP + dCMP <=> ADP + dCDP (R01665, EC 2.7.4.25). Catalysed by CMP/dCMP kinase: cmk.
- Deoxycytidine => Deoxyuridine. Deoxycytidine + H2O <=> Deoxyuridine + Ammonia (R02485, EC 3.5.4.5). Catalysed by cytidine deaminase: U0034_25380.
- dCTP => dUTP. dCTP + H2O <=> dUTP + Ammonia (R02325, EC 3.5.4.13). Catalysed by dCTP deaminase: dcd (U0034_14485).
- dTMP => Thymidine. dTMP + H2O <=> Thymidine + Orthophosphate (R01569, EC 3.1.3.5). Catalysed by 5'/3'-nucleotidase: surE.
- Thymidine <=> Thymine. Thymidine + Orthophosphate <=> Thymine + 2-Deoxy-D-ribose 1-phosphate (R01570, EC 2.4.2.2). Catalysed by purine/pyrimidine-nucleoside phosphorylase: U0034_14930.
- dTTP => dTMP. dTTP + H2O <=> dTMP + Diphosphate (R11323, EC 3.6.1.-). Catalysed by nucleoside triphosphate pyrophosphatase: U0034_15220.
- Adenosine <=> AMP. ATP + Adenosine <=> ADP + AMP (R00185, EC 2.7.1.20). Catalysed by adenosine kinase: U0034_06750.
- Adenosine <=> Adenine. Adenosine + Orthophosphate <=> Adenine + alpha-D-Ribose 1-phosphate (R01561, EC 2.4.2.1). Catalysed by purine-nucleoside/S-methyl-5'-thioadenosine phosphorylase / adenosine deaminase: pgeF; purine/pyrimidine-nucleoside phosphorylase: U0034_14930.
- Xanthine => Xanthosine 5'-phosphate. Xanthosine 5'-phosphate + Diphosphate <=> Xanthine + 5-Phospho-alpha-D-ribose 1-diphosphate (R02142, EC 2.4.2.8). Catalysed by hypoxanthine phosphoribosyltransferase: U0034_06800.
- Xanthosine 5'-phosphate => Xanthosine. Xanthosine 5'-phosphate + H2O <=> Xanthosine + Orthophosphate (R02719, EC 3.1.3.5). Catalysed by 5'/3'-nucleotidase: surE.
- Xanthosine <=> Xanthine. Xanthosine + Orthophosphate <=> Xanthine + alpha-D-Ribose 1-phosphate (R02297, EC 2.4.2.1). Catalysed by purine/pyrimidine-nucleoside phosphorylase: U0034_14930.
- ATP => dATP. ATP + Formate <=> dATP + CO2 + H2O (R11634, EC 1.1.98.6). Catalysed by ribonucleoside-triphosphate reductase (formate): U0034_23915.
- GTP => dGTP. GTP + Formate <=> dGTP + CO2 + H2O (R11633, EC 1.1.98.6). Catalysed by ribonucleoside-triphosphate reductase (formate): U0034_23915.
- UTP => UMP. UTP + H2O <=> UMP + Diphosphate (R00662, EC 3.6.1.-). Catalysed by nucleoside triphosphate pyrophosphatase: U0034_15220.
- UTP => dUTP. UTP + Formate <=> dUTP + CO2 + H2O (R11635, EC 1.1.98.6). Catalysed by ribonucleoside-triphosphate reductase (formate): U0034_23915.
- CTP => CMP. CTP + H2O <=> CMP + Diphosphate (R00515, EC 3.6.1.-). Catalysed by nucleoside triphosphate pyrophosphatase: U0034_15220.
- CTP => dCTP. CTP + Formate <=> dCTP + CO2 + H2O (R11636, EC 1.1.98.6). Catalysed by ribonucleoside-triphosphate reductase (formate): U0034_23915.
- XTP => Xanthosine 5'-phosphate. XTP + H2O <=> Xanthosine 5'-phosphate + Diphosphate (R02720, EC 3.6.1.66). Catalysed by XTP/dITP diphosphohydrolase: rdgB (U0034_04340).
- dIDP <=> dITP. ATP + dIDP <=> ADP + dITP (R03530, EC 2.7.4.6). Catalysed by nucleoside-diphosphate kinase: ndk.
- dITP => 2'-Deoxyinosine 5'-phosphate. dITP + H2O <=> 2'-Deoxyinosine 5'-phosphate + Diphosphate (R03531, EC 3.6.1.66). Catalysed by XTP/dITP diphosphohydrolase: rdgB.
- 2'-Deoxyinosine 5'-phosphate => Deoxyinosine. 2'-Deoxyinosine 5'-phosphate + H2O <=> Deoxyinosine + Orthophosphate (R12958, EC 3.1.3.5). Catalysed by 5'/3'-nucleotidase: surE.
- IDP <=> ITP. ATP + IDP <=> ADP + ITP (R00722, EC 2.7.4.6). Catalysed by nucleoside-diphosphate kinase: ndk.
- dAMP <=> dADP. ATP + dAMP <=> ADP + dADP (R01547, EC 2.7.4.3). Catalysed by adenylate kinase: adk.
- dAMP => Deoxyadenosine. dAMP + H2O <=> Deoxyadenosine + Orthophosphate (R02088, EC 3.1.3.5). Catalysed by 5'/3'-nucleotidase: surE.

[Modules complete in this genome]
- Adenine ribonucleotide biosynthesis, IMP => ADP,ATP (M00049)
- Guanine ribonucleotide biosynthesis, IMP => GDP,GTP (M00050)
- Pyrimidine ribonucleotide biosynthesis, UMP => UDP/UTP,CDP/CTP (M00052)
- Deoxyribonucleotide biosynthesis, ADP/GDP/CDP/UDP => dATP/dGTP/dCTP/dUTP (M00053)
- Pyrimidine deoxyribonucleotide biosynthesis, UDP => dTTP (M00938)
- Guanine ribonucleotide degradation, GMP => Urate (M00959)
- Adenine ribonucleotide degradation, AMP => Urate (M00958)
